A KEGG organism pathway
Organism: Sphingomonas sp. NIBR02145 (Prokaryotes > Bacteria > Alphaproteobacteria > Sphingomonas)
Derived from the reference map by orthology, which does not show that the pathway is active here.
Only part of this genome's gene assignments is listed here.

[Genes]
- ligA (O3305_13080): DNA ligase (NAD+) [K01972; EC 6.5.1.2]
- dnaG (O3305_04260): DNA primase [K02316; EC 2.7.7.101]
- polA (O3305_15110): DNA polymerase I [K02335; EC 2.7.7.7]
- dnaE (O3305_03520): DNA polymerase III subunit alpha [K02337; EC 2.7.7.7]
- dnaN (O3305_17480): DNA polymerase III subunit beta [K02338; EC 2.7.7.7]
- dnaQ (O3305_15395): DNA polymerase III subunit epsilon [K02342; EC 2.7.7.7]
- ssb (O3305_15715): single-strand DNA-binding protein [K03111]
- rnhA (O3305_11310): ribonuclease HI [K03469; EC 3.1.26.4]

The pathway described above: DNA replication - Sphingomonas sp. NIBR02145
KEGG pathway spnb03030
Class: Genetic Information Processing > Replication and repair
